# Biosynthesis of secondary metabolites - Maioricimonas rarisocia (part 2 of 2)
KEGG pathway mri01110
Organism: Maioricimonas rarisocia (Prokaryotes > Bacteria > Planctomycetota > Maioricimonas)
Derived from the reference map by orthology, which does not show that the pathway is active here.

## Further reactions
trans,trans-Farnesyl diphosphate <=> all-trans-Octaprenyl diphosphate. trans,trans-Farnesyl diphosphate + 5 Isopentenyl diphosphate <=> all-trans-Octaprenyl diphosphate + 5 Diphosphate (R09248, EC 2.5.1.90). Catalysed by octaprenyl-diphosphate synthase: ispB (Mal4_27500).
Acyl-carrier protein + Malonyl-CoA <=> Malonyl-[acyl-carrier protein]. Malonyl-CoA + Acyl-carrier protein <=> CoA + Malonyl-[acyl-carrier protein] (R01626, EC 2.3.1.39). Catalysed by [acyl-carrier-protein] S-malonyltransferase: fabD (Mal4_22480).
Acetyl-CoA <=> Malonyl-CoA. ATP + Acetyl-CoA + HCO3- <=> ADP + Orthophosphate + Malonyl-CoA (R00742, EC 6.4.1.2). Catalysed by acetyl-CoA carboxylase, biotin carboxylase subunit: accC (Mal4_28790); acetyl-CoA carboxylase carboxyl transferase subunit alpha: accA (Mal4_13600); acetyl-CoA carboxylase carboxyl transferase subunit beta: accD (Mal4_10440); acetyl-CoA carboxylase biotin carboxyl carrier protein: accB (Mal4_28780), Mal4_30880.
Acetaldehyde <=> Acetate. Acetaldehyde + NAD+ + H2O <=> Acetate + NADH + H+ (R00710, EC 1.2.1.3). Catalysed by aldehyde dehydrogenase (NAD+): feaB (Mal4_19910), puuC (Mal4_25180), alkH (Mal4_42780).
Acetate <=> Acetyl-CoA. ATP + Acetate + CoA <=> AMP + Diphosphate + Acetyl-CoA (R00235, EC 6.2.1.1). Catalysed by acetyl-CoA synthetase: acsA (Mal4_15720).
Propanoyl-CoA + Acetyl-CoA <=> 2-Methylacetoacetyl-CoA. Propanoyl-CoA + Acetyl-CoA <=> CoA + 2-Methylacetoacetyl-CoA (R00927, EC 2.3.1.16). Catalysed by acetyl-CoA acyltransferase: fadA.
Malonyl-CoA <=> Dodecanoyl-[acyl-carrier protein]. Malonyl-CoA + Acetyl-CoA <=> Dodecanoyl-[acyl-carrier protein] (R11671). Catalysed by 3-oxoacyl-[acyl-carrier protein] reductase: fabG_2 (Mal4_13420), fabL_1 (Mal4_28140), fabG_7 (Mal4_40710), fabG_8 (Mal4_47220); enoyl-[acyl-carrier protein] reductase I: fabI_1 (Mal4_23090), fabI_2 (Mal4_24200); [acyl-carrier-protein] S-malonyltransferase: fabD.
L-Aspartate <=> Oxaloacetate. L-Aspartate + 2-Oxoglutarate <=> Oxaloacetate + L-Glutamate (R00355, EC 2.6.1.1). Catalysed by aspartate aminotransferase: Mal4_50550.
Oxaloacetate <=> Phosphoenolpyruvate. ATP + Oxaloacetate <=> ADP + Phosphoenolpyruvate + CO2 (R00341, EC 4.1.1.49). Catalysed by phosphoenolpyruvate carboxykinase (ATP): pckA (Mal4_29720).
Pyruvate <=> Phosphoenolpyruvate. ATP + Pyruvate <=> ADP + Phosphoenolpyruvate (R00200, EC 2.7.1.40). Catalysed by pyruvate kinase: pyk (Mal4_16440).
Pyruvate <=> Acetyl-CoA. Pyruvate + CoA + NAD+ <=> Acetyl-CoA + CO2 + NADH + H+ (R00209, EC 1.2.1.104). Catalysed by pyruvate dehydrogenase E1 component: aceE (Mal4_36650); dihydrolipoyl dehydrogenase: lpd3, lpdA; pyruvate dehydrogenase E2 component (dihydrolipoyllysine-residue acetyltransferase): aceF (Mal4_31770).
Pyruvate <=> Acetyl-CoA. 2 Reduced ferredoxin + Acetyl-CoA + CO2 + 2 H+ <=> 2 Oxidized ferredoxin + Pyruvate + CoA (R01196, EC 1.2.7.1, 1.2.7.11). Catalysed by 2-oxoglutarate/2-oxoacid ferredoxin oxidoreductase subunit alpha: korA (Mal4_37040); 2-oxoglutarate/2-oxoacid ferredoxin oxidoreductase subunit beta: korB (Mal4_37050); pyruvate-ferredoxin/flavodoxin oxidoreductase: nifJ (Mal4_54100).
4-Coumarate <=> 4-Hydroxystyrene. 4-Coumarate <=> 4-Hydroxystyrene + CO2 (R02952, EC 4.1.1.102). Catalysed by flavin prenyltransferase: Mal4_30390.
Sinapyl alcohol <=> Syringyl lignin (R03919, EC 1.11.1.21). Catalysed by catalase-peroxidase: katG (Mal4_11370).
L-Tyrosine <=> 3-(4-Hydroxyphenyl)pyruvate. L-Tyrosine + 2-Oxoglutarate <=> 3-(4-Hydroxyphenyl)pyruvate + L-Glutamate (R00734, EC 2.6.1.1, 2.6.1.9). Catalysed by aspartate aminotransferase: Mal4_50550; histidinol-phosphate aminotransferase: hisC.
L-Tyrosine <=> Tyramine. L-Tyrosine <=> Tyramine + CO2 (R00736, EC 4.1.1.25). Catalysed by tyrosine decarboxylase / aspartate 1-decarboxylase: ddc_2.
Coniferyl alcohol <=> Guaiacyl lignin (R02596, EC 1.11.1.21). Catalysed by catalase-peroxidase: katG.
4-Coumaryl alcohol <=> p-Hydroxyphenyl lignin (R04007, EC 1.11.1.21). Catalysed by catalase-peroxidase: katG.
Dimethylallyl diphosphate <=> tRNA containing 6-isopentenyladenosine. Dimethylallyl diphosphate + tRNA adenine <=> Diphosphate + tRNA containing 6-isopentenyladenosine (R01122, EC 2.5.1.75). Catalysed by tRNA dimethylallyltransferase: miaA (Mal4_17640).
Dimethylallyl diphosphate <=> 1-Hydroxy-2-methyl-2-butenyl 4-diphosphate. Dimethylallyl diphosphate + 2 Oxidized ferredoxin + H2O <=> 1-Hydroxy-2-methyl-2-butenyl 4-diphosphate + 2 Reduced ferredoxin + 2 H+ (R08210, EC 1.17.7.4). Catalysed by 4-hydroxy-3-methylbut-2-en-1-yl diphosphate reductase: rps1, ispH.
Chorismate <=> 3-[(1-Carboxyvinyl)oxy]benzoate. Chorismate <=> 3-[(1-Carboxyvinyl)oxy]benzoate + H2O (R10666, EC 4.2.1.151). Catalysed by chorismate dehydratase: mqnA (Mal4_25230).
3-[(1-Carboxyvinyl)oxy]benzoate <=> 6-Amino-6-deoxyfutalosine. S-Adenosyl-L-methionine + 3-[(1-Carboxyvinyl)oxy]benzoate + H2O <=> 6-Amino-6-deoxyfutalosine + L-Methionine + HCO3- (R10667, EC 2.5.1.120). Catalysed by aminodeoxyfutalosine synthase: mqnE_2 (Mal4_30060).
Dehypoxanthine futalosine <=> Cyclic dehypoxanthine futalosine. Dehypoxanthine futalosine + S-Adenosyl-L-methionine <=> Cyclic dehypoxanthine futalosine + 5'-Deoxyadenosine + L-Methionine (R08588, EC 1.21.98.1). Catalysed by cyclic dehypoxanthinyl futalosine synthase: mqnE_1 (Mal4_25240).
Cyclic dehypoxanthine futalosine <=> 1,4-Dihydroxy-6-naphthoate. Cyclic dehypoxanthine futalosine <=> 1,4-Dihydroxy-6-naphthoate + Glycerone (R08589, EC 4.1.99.29). Catalysed by 5,8-dihydroxy-2-naphthoate synthase: mqnD (Mal4_01140).
6-Amino-6-deoxyfutalosine <=> Futalosine. 6-Amino-6-deoxyfutalosine + H2O <=> Futalosine + Ammonia (R10695, EC 3.5.4.40). Catalysed by aminodeoxyfutalosine deaminase: Mal4_49970.
2-Oxoglutarate <=> Succinyl-CoA. 2 Reduced ferredoxin + Succinyl-CoA + CO2 + 2 H+ <=> 2 Oxidized ferredoxin + 2-Oxoglutarate + CoA (R01197, EC 1.2.7.11, 1.2.7.3). Catalysed by 2-oxoglutarate/2-oxoacid ferredoxin oxidoreductase subunit alpha: korA; 2-oxoglutarate/2-oxoacid ferredoxin oxidoreductase subunit beta: korB.
2-Oxoglutarate <=> Succinyl-CoA. 2-Oxoglutarate + CoA + NAD+ <=> Succinyl-CoA + CO2 + NADH + H+ (R08549, EC 1.2.1.105). Catalysed by 2-oxoglutarate dehydrogenase E1 component: sucA (Mal4_26900); dihydrolipoyl dehydrogenase: lpd3, lpdA; 2-oxoglutarate dehydrogenase E2 component (dihydrolipoamide succinyltransferase): sucB (Mal4_26910).
L-Glutamate <=> 2-Oxoglutarate. 2 L-Glutamate + NADP+ <=> L-Glutamine + 2-Oxoglutarate + NADPH + H+ (R00114, EC 1.4.1.13). Catalysed by glutamate synthase (NADPH) large chain: gltB_1 (Mal4_48780); glutamate synthase (NADPH) small chain: gltB_2 (Mal4_48790).
L-Glutamate <=> L-Glutamyl 5-phosphate. ATP + L-Glutamate <=> ADP + L-Glutamyl 5-phosphate (R00239, EC 2.7.2.11). Catalysed by glutamate 5-kinase: proB (Mal4_20770).
L-Glutamate <=> N-Acetyl-L-glutamate. Acetyl-CoA + L-Glutamate <=> CoA + N-Acetyl-L-glutamate (R00259, EC 2.3.1.1). Catalysed by amino-acid N-acetyltransferase: argA (Mal4_58180); glutamate N-acetyltransferase / amino-acid N-acetyltransferase: argJ (Mal4_36990).
N-Acetyl-L-glutamate <=> N-Acetyl-L-glutamate 5-phosphate. ATP + N-Acetyl-L-glutamate <=> ADP + N-Acetyl-L-glutamate 5-phosphate (R02649, EC 2.7.2.8). Catalysed by acetylglutamate kinase: argB (Mal4_50080).
Links L-2,4-Diaminobutanoate and 1,3-Diaminopropane. L-2,4-Diaminobutanoate <=> 1,3-Diaminopropane + CO2 (R07650, EC 4.1.1.86). Catalysed by L-2,4-diaminobutyrate decarboxylase: ddc_1 (Mal4_07860).
Uroporphyrinogen I <=> Coproporphyrinogen I. Uroporphyrinogen I <=> Coproporphyrinogen I + 4 CO2 (R04972, EC 4.1.1.37). Catalysed by uroporphyrinogen decarboxylase: hemE.
Coproporphyrinogen III <=> Coproporphyrin III. Coproporphyrinogen III + 3 Oxygen <=> Coproporphyrin III + 3 Hydrogen peroxide (R04178, EC 1.3.3.15). Catalysed by protoporphyrinogen/coproporphyrinogen III oxidase: hemY.
Protoporphyrin <=> Magnesium protoporphyrin. ATP + Protoporphyrin + Magnesium cation + H2O <=> ADP + Orthophosphate + Magnesium protoporphyrin + 2 H+ (R03877, EC 6.6.1.1). Catalysed by magnesium chelatase subunit I: Mal4_06060.
Heme <=> Heme O. Heme + H2O + trans,trans-Farnesyl diphosphate <=> Heme O + Diphosphate (R07411, EC 2.5.1.141). Catalysed by heme o synthase: ctaB1 (Mal4_07300).
Heme O <=> Heme A. Heme O + H2O + 2 Acceptor <=> Heme A + 2 Reduced acceptor (R07412, EC 1.17.99.9). Catalysed by heme a synthase: ctaA (Mal4_07310).
3-Phospho-D-glycerate <=> 3-Phospho-D-glyceroyl phosphate. ATP + 3-Phospho-D-glycerate <=> ADP + 3-Phospho-D-glyceroyl phosphate (R01512, EC 2.7.2.3). Catalysed by phosphoglycerate kinase: pgk (Mal4_43170).
3-Phospho-D-glycerate <=> 3-Phosphonooxypyruvate. 3-Phospho-D-glycerate + NAD+ <=> 3-Phosphonooxypyruvate + NADH + H+ (R01513, EC 1.1.1.95). Catalysed by D-3-phosphoglycerate dehydrogenase / 2-oxoglutarate reductase: serA_1 (Mal4_16100), serA_2 (Mal4_37950).
L-Serine <=> O-Phospho-L-serine. O-Phospho-L-serine + H2O <=> L-Serine + Orthophosphate (R00582, EC 3.1.3.3). Catalysed by phosphoserine phosphatase: pspA_2 (Mal4_58850).
O-Phospho-L-serine <=> 3-Phosphonooxypyruvate. O-Phospho-L-serine + 2-Oxoglutarate <=> 3-Phosphonooxypyruvate + L-Glutamate (R04173, EC 2.6.1.52). Catalysed by phosphoserine aminotransferase: serC (Mal4_31040).
L-Homocysteine <=> L-Methionine. 5-Methyltetrahydrofolate + L-Homocysteine <=> Tetrahydrofolate + L-Methionine (R00946, EC 2.1.1.13). Catalysed by 5-methyltetrahydrofolate--homocysteine methyltransferase: metH (Mal4_51150).
2-(2'-Methylthio)ethylmalic acid <=> 3-(2'-Methylthio)ethylmalic acid (R08620, EC 4.2.1.170). Catalysed by 3-isopropylmalate/(R)-2-methylmalate dehydratase large subunit: leuC.
2-Oxo-5-methylthiopentanoic acid <=> Homomethionine. 2-Oxo-5-methylthiopentanoic acid + L-Amino acid <=> Homomethionine + 2-Oxo acid (R08622, EC 2.6.1.-). Catalysed by branched-chain amino acid aminotransferase: ilvE_1.
D-Glycerate <=> 2-Phospho-D-glycerate. D-Glycerate + ATP <=> 2-Phospho-D-glycerate + ADP (R08572, EC 2.7.1.165). Catalysed by glycerate 2-kinase: ttuD (Mal4_17590).
2-Phospho-D-glycerate <=> Phosphoenolpyruvate. 2-Phospho-D-glycerate <=> Phosphoenolpyruvate + H2O (R00658, EC 4.2.1.11). Catalysed by enolase 1/2/3: eno (Mal4_26950).
2-Phospho-D-glycerate <=> 3-Phospho-D-glycerate (R01518, EC 5.4.2.12). Catalysed by 2,3-bisphosphoglycerate-independent phosphoglycerate mutase: Mal4_14480, Mal4_59090.
Ammonia <=> L-Glutamine. L-Glutamine + H2O <=> L-Glutamate + Ammonia (R00256, EC 3.5.1.2, 6.3.5.5). Catalysed by carbamoyl-phosphate synthase large subunit: carB; carbamoyl-phosphate synthase small subunit: carA; phosphoribosylformylglycinamidine synthase subunit PurQ / glutaminase: purQ (Mal4_49930).
L-Proline <=> (S)-1-Pyrroline-5-carboxylate. L-Proline + NAD+ <=> (S)-1-Pyrroline-5-carboxylate + NADH + H+ (R01248, EC 1.5.1.2). Catalysed by pyrroline-5-carboxylate reductase: proC (Mal4_46540).
L-Proline <=> (S)-1-Pyrroline-5-carboxylate. L-Proline + NADP+ <=> (S)-1-Pyrroline-5-carboxylate + NADPH + H+ (R01251, EC 1.5.1.2). Catalysed by pyrroline-5-carboxylate reductase: proC.
ATP + Glycerol <=> ADP + sn-Glycerol 3-phosphate (R00847, EC 2.7.1.30). Catalysed by glycerol kinase: glpK_1 (Mal4_32800).
Links D-Glyceraldehyde and D-Glycerate. D-Glyceraldehyde + NAD+ + H2O <=> D-Glycerate + NADH + H+ (R01752, EC 1.2.1.3). Catalysed by aldehyde dehydrogenase (NAD+): feaB, puuC, alkH.
CDP-diacylglycerol <=> Phosphatidylserine. CDP-diacylglycerol + L-Serine <=> CMP + Phosphatidylserine (R01800, EC 2.7.8.8). Catalysed by CDP-diacylglycerol---serine O-phosphatidyltransferase: Mal4_26010.
Phosphatidylserine <=> Phosphatidylethanolamine. Phosphatidylserine <=> Phosphatidylethanolamine + CO2 (R02055, EC 4.1.1.65). Catalysed by phosphatidylserine decarboxylase: Mal4_36550.
Phosphatidate <=> CDP-diacylglycerol. CTP + Phosphatidate <=> Diphosphate + CDP-diacylglycerol (R01799, EC 2.7.7.41). Catalysed by phosphatidate cytidylyltransferase: cdsA (Mal4_32400).
Phosphatidate <=> 1-Acyl-sn-glycerol 3-phosphate. Phosphatidate + CoA <=> 1-Acyl-sn-glycerol 3-phosphate + Acyl-CoA (R02241, EC 2.3.1.51). Catalysed by 1-acyl-sn-glycerol-3-phosphate acyltransferase: plsC (Mal4_26450).
Phosphatidylethanolamine <=> Phosphatidyl-N-methylethanolamine. S-Adenosyl-L-methionine + Phosphatidylethanolamine <=> S-Adenosyl-L-homocysteine + Phosphatidyl-N-methylethanolamine (R02056, EC 2.1.1.17). Catalysed by phosphatidylethanolamine/phosphatidyl-N-methylethanolamine N-methyltransferase: ubiE_4 (Mal4_29730), Mal4_31570.
Phosphatidyl-N-methylethanolamine <=> Phosphatidyl-N-dimethylethanolamine. S-Adenosyl-L-methionine + Phosphatidyl-N-methylethanolamine <=> S-Adenosyl-L-homocysteine + Phosphatidyl-N-dimethylethanolamine (R03424, EC 2.1.1.71). Catalysed by phosphatidylethanolamine/phosphatidyl-N-methylethanolamine N-methyltransferase: ubiE_4, Mal4_31570.
Phosphatidyl-N-dimethylethanolamine <=> Phosphatidylcholine. S-Adenosyl-L-methionine + Phosphatidyl-N-dimethylethanolamine <=> S-Adenosyl-L-homocysteine + Phosphatidylcholine (R01320, EC 2.1.1.71). Catalysed by phosphatidylethanolamine/phosphatidyl-N-methylethanolamine N-methyltransferase: ubiE_4, Mal4_31570.
ADP <=> ATP. ATP + NDP <=> ADP + Nucleoside triphosphate (R00331, EC 2.7.4.6). Catalysed by nucleoside-diphosphate kinase: ndk (Mal4_13450).
L-Glutamate 5-semialdehyde <=> L-Glutamyl 5-phosphate. L-Glutamate 5-semialdehyde + Orthophosphate + NADP+ <=> L-Glutamyl 5-phosphate + NADPH + H+ (R03313, EC 1.2.1.41). Catalysed by glutamate-5-semialdehyde dehydrogenase: proA_1 (Mal4_09490).
N-Acetyl-L-glutamate 5-semialdehyde <=> N-Acetyl-L-glutamate 5-phosphate. N-Acetyl-L-glutamate 5-semialdehyde + Orthophosphate + NADP+ <=> N-Acetyl-L-glutamate 5-phosphate + NADPH + H+ (R03443, EC 1.2.1.38). Catalysed by N-acetyl-gamma-glutamyl-phosphate reductase: argC (Mal4_08270).
sn-Glycerol 3-phosphate <=> Glycerone phosphate. sn-Glycerol 3-phosphate + NAD+ <=> Glycerone phosphate + NADH + H+ (R00842, EC 1.1.1.94). Catalysed by glycerol-3-phosphate dehydrogenase (NAD(P)+): gpsA (Mal4_15360).
sn-Glycerol 3-phosphate <=> Glycerone phosphate. sn-Glycerol 3-phosphate + NADP+ <=> Glycerone phosphate + NADPH + H+ (R00844, EC 1.1.1.94). Catalysed by glycerol-3-phosphate dehydrogenase (NAD(P)+): gpsA.
sn-Glycerol 3-phosphate <=> Glycerone phosphate. sn-Glycerol 3-phosphate + FAD <=> Glycerone phosphate + FADH2 (R00848, EC 1.1.5.3). Catalysed by glycerol-3-phosphate dehydrogenase: glpA (Mal4_45540).
sn-Glycerol 3-phosphate <=> 1-Acyl-sn-glycerol 3-phosphate. Acyl phosphate + sn-Glycerol 3-phosphate <=> 1-Acyl-sn-glycerol 3-phosphate + Orthophosphate (R12241, EC 2.3.1.275). Catalysed by acyl phosphate:glycerol-3-phosphate acyltransferase: plsY (Mal4_57270).
D-Ribulose 5-phosphate <=> D-Xylulose 5-phosphate (R01529, EC 5.1.3.1). Catalysed by ribulose-phosphate 3-epimerase: rpe (Mal4_10420).
2-Polyprenyl-6-methoxy-1,4-benzoquinone <=> 2-Polyprenyl-3-methyl-6-methoxy-1,4-benzoquinone. 2-Polyprenyl-6-methoxy-1,4-benzoquinone + S-Adenosyl-L-methionine <=> 2-Polyprenyl-3-methyl-6-methoxy-1,4-benzoquinone + S-Adenosyl-L-homocysteine (R08774). Catalysed by demethylmenaquinone methyltransferase / 2-methoxy-6-polyprenyl-1,4-benzoquinol methylase: ubiE_2.
D-Fructose 6-phosphate <=> D-Fructose 1,6-bisphosphate. ATP + D-Fructose 6-phosphate <=> ADP + D-Fructose 1,6-bisphosphate (R00756, EC 2.7.1.11). Catalysed by ATP-dependent phosphofructokinase / diphosphate-dependent phosphofructokinase: pfkA_1 (Mal4_26620), pfkA1 (Mal4_28800), pfkA_2 (Mal4_38630).
D-Fructose 1,6-bisphosphate <=> Glycerone phosphate + D-Glyceraldehyde 3-phosphate (R01068, EC 4.1.2.13). Catalysed by fructose-bisphosphate aldolase, class II: fba (Mal4_06980); fructose-bisphosphate aldolase, class I: fbaB (Mal4_01940).
D-Glyceraldehyde 3-phosphate <=> Glycerone phosphate (R01015, EC 5.3.1.1). Catalysed by triosephosphate isomerase (TIM): Mal4_33520.
D-Glyceraldehyde 3-phosphate <=> 3-Phospho-D-glyceroyl phosphate. D-Glyceraldehyde 3-phosphate + Orthophosphate + NAD+ <=> 3-Phospho-D-glyceroyl phosphate + NADH + H+ (R01061, EC 1.2.1.12). Catalysed by glyceraldehyde 3-phosphate dehydrogenase (phosphorylating): gapA (Mal4_10410).
D-Glyceraldehyde 3-phosphate + D-Fructose 6-phosphate <=> D-Erythrose 4-phosphate + D-Xylulose 5-phosphate. D-Fructose 6-phosphate + D-Glyceraldehyde 3-phosphate <=> D-Erythrose 4-phosphate + D-Xylulose 5-phosphate (R01067, EC 2.2.1.1). Catalysed by transketolase: tktB (Mal4_57590), dxs_2 (Mal4_57600).
D-Glyceraldehyde 3-phosphate + Sedoheptulose 7-phosphate <=> D-Xylulose 5-phosphate + D-Ribose 5-phosphate. Sedoheptulose 7-phosphate + D-Glyceraldehyde 3-phosphate <=> D-Ribose 5-phosphate + D-Xylulose 5-phosphate (R01641, EC 2.2.1.1). Catalysed by transketolase: tktB, dxs_2.
D-Ribose 5-phosphate <=> 5-Phospho-alpha-D-ribose 1-diphosphate. ATP + D-Ribose 5-phosphate <=> AMP + 5-Phospho-alpha-D-ribose 1-diphosphate (R01049, EC 2.7.6.1). Catalysed by ribose-phosphate pyrophosphokinase: prs_1 (Mal4_31050), prs_2 (Mal4_43620).
D-Ribose 5-phosphate <=> D-Ribulose 5-phosphate (R01056, EC 5.3.1.6). Catalysed by ribose 5-phosphate isomerase B: ywlF (Mal4_30110).
D-Glyceraldehyde 3-phosphate + Sedoheptulose 7-phosphate <=> D-Erythrose 4-phosphate + D-Fructose 6-phosphate. Sedoheptulose 7-phosphate + D-Glyceraldehyde 3-phosphate <=> D-Erythrose 4-phosphate + D-Fructose 6-phosphate (R08575, EC 2.2.1.2). Catalysed by transaldolase: tal_1 (Mal4_01090).
D-Fructose 6-phosphate <=> D-Fructose 1,6-bisphosphate. D-Fructose 1,6-bisphosphate + H2O <=> D-Fructose 6-phosphate + Orthophosphate (R00762, EC 3.1.3.11). Catalysed by fructose-1,6-bisphosphatase I: fbp (Mal4_30740).
D-Fructose 6-phosphate <=> D-Fructose 1,6-bisphosphate. Diphosphate + D-Fructose 6-phosphate <=> Orthophosphate + D-Fructose 1,6-bisphosphate (R00764, EC 2.7.1.90). Catalysed by ATP-dependent phosphofructokinase / diphosphate-dependent phosphofructokinase: pfkA_1, pfkA1, pfkA_2.
L-2-Aminoadipate <=> 2-Oxoadipate. L-2-Aminoadipate + 2-Oxoglutarate <=> 2-Oxoadipate + L-Glutamate (R01939, EC 2.6.1.39). Catalysed by 2-aminoadipate transaminase: lysN.
2-Oxoadipate <=> Glutaryl-CoA. 2-Oxoadipate + CoA + NAD+ <=> Glutaryl-CoA + CO2 + NADH + H+ (R01933, EC 1.2.1.-). Catalysed by dihydrolipoyl dehydrogenase: lpd3, lpdA; 2-oxoglutarate dehydrogenase E2 component (dihydrolipoamide succinyltransferase): sucB.
Indole <=> L-Tryptophan. L-Serine + Indole <=> L-Tryptophan + H2O (R00674, EC 4.2.1.20). Catalysed by tryptophan synthase alpha chain: trpA; tryptophan synthase beta chain: trpB.
L-Arginine <=> Agmatine. L-Arginine <=> Agmatine + CO2 (R00566, EC 4.1.1.19). Catalysed by arginine decarboxylase: speA (Mal4_14300).
Agmatine <=> N-Carbamoylputrescine. Agmatine + H2O <=> N-Carbamoylputrescine + Ammonia (R01416, EC 3.5.3.12). Catalysed by agmatine deiminase: aguA (Mal4_14270).
Isocitrate <=> 2-Oxoglutarate. Isocitrate + NAD+ <=> 2-Oxoglutarate + CO2 + NADH + H+ (R00709, EC 1.1.1.41). Catalysed by isocitrate dehydrogenase (NAD+): hicd (Mal4_11760), icd (Mal4_26830).
(S)-Malate <=> Fumarate. (S)-Malate <=> Fumarate + H2O (R01082, EC 4.2.1.2). Catalysed by fumarate hydratase, class II: fumC (Mal4_09530).
D-Glucose 1-phosphate <=> alpha-D-Glucose 6-phosphate (R00959, EC 5.4.2.2). Catalysed by phosphoglucomutase: pgcA (Mal4_07150).
alpha-D-Glucose 6-phosphate <=> beta-D-Glucose 6-phosphate (R02739, EC 5.3.1.9). Catalysed by glucose-6-phosphate isomerase: pgi (Mal4_41440).
beta-D-Glucose 6-phosphate <=> D-Glucono-1,5-lactone 6-phosphate. beta-D-Glucose 6-phosphate + NADP+ <=> D-Glucono-1,5-lactone 6-phosphate + NADPH + H+ (R02736, EC 1.1.1.363, 1.1.1.49). Catalysed by glucose-6-phosphate 1-dehydrogenase: zwf (Mal4_45260).
D-Glucono-1,5-lactone 6-phosphate <=> 6-Phospho-D-gluconate. D-Glucono-1,5-lactone 6-phosphate + H2O <=> 6-Phospho-D-gluconate (R02035, EC 3.1.1.31). Catalysed by 6-phosphogluconolactonase: pgl_1 (Mal4_13550), pgl_2 (Mal4_20230), pgl_3 (Mal4_58700).
6-Phospho-D-gluconate <=> D-Ribulose 5-phosphate. 6-Phospho-D-gluconate + NADP+ <=> D-Ribulose 5-phosphate + CO2 + NADPH + H+ (R01528, EC 1.1.1.44). Catalysed by 6-phosphogluconate dehydrogenase: gndA (Mal4_26580).
6-Phospho-D-gluconate <=> D-Ribulose 5-phosphate. 6-Phospho-D-gluconate + NAD+ <=> D-Ribulose 5-phosphate + CO2 + NADH + H+ (R10221, EC 1.1.1.343). Catalysed by 6-phosphogluconate dehydrogenase: gndA.
beta-D-Glucose 6-phosphate <=> D-Glucono-1,5-lactone 6-phosphate. beta-D-Glucose 6-phosphate + NAD+ <=> D-Glucono-1,5-lactone 6-phosphate + NADH + H+ (R10907, EC 1.1.1.363). Catalysed by glucose-6-phosphate 1-dehydrogenase: zwf.
alpha-D-Glucose 6-phosphate <=> beta-D-Fructose 6-phosphate (R02740, EC 5.3.1.9). Catalysed by glucose-6-phosphate isomerase: pgi.
alpha-D-Glucose 6-phosphate <=> D-Fructose 6-phosphate (R13199, EC 5.3.1.9). Catalysed by glucose-6-phosphate isomerase: pgi.
D-Glucose 1-phosphate <=> D-Glucose 6-phosphate (R08639, EC 5.4.2.2). Catalysed by phosphoglucomutase: pgcA.
D-Glucose 6-phosphate <=> D-Glucose. ATP + D-Glucose <=> ADP + D-Glucose 6-phosphate (R00299, EC 2.7.1.2). Catalysed by glucokinase: glcK_1 (Mal4_25750), glcK_2 (Mal4_43970), glcK_3 (Mal4_59110).
D-Glucono-1,5-lactone <=> D-Gluconic acid. D-Glucono-1,5-lactone + H2O <=> D-Gluconic acid (R01519, EC 3.1.1.17). Catalysed by gluconolactonase: gnl_1 (Mal4_07090), gnl_2 (Mal4_22660), gnl_3 (Mal4_22800), gnl_4 (Mal4_28690), gnl_5 (Mal4_29870), gnl_6 (Mal4_42480).
D-Glucose <=> D-Glucono-1,5-lactone. D-Glucose + Ubiquinone <=> D-Glucono-1,5-lactone + Ubiquinol (R06620, EC 1.1.5.2). Catalysed by quinoprotein glucose dehydrogenase: gdhB_2 (Mal4_31630).
D-Glucose 6-phosphate <=> D-Fructose 6-phosphate (R00771, EC 5.3.1.9). Catalysed by glucose-6-phosphate isomerase: pgi.
1D-myo-Inositol 3-phosphate <=> myo-Inositol. 1D-myo-Inositol 3-phosphate + H2O <=> myo-Inositol + Orthophosphate (R01187, EC 3.1.3.25). Catalysed by myo-inositol-1(or 4)-monophosphatase: suhB_1 (Mal4_13070), suhB_2 (Mal4_47240).
myo-Inositol <=> 2,4,6/3,5-Pentahydroxycyclohexanone. myo-Inositol + NAD+ <=> 2,4,6/3,5-Pentahydroxycyclohexanone + NADH + H+ (R01183, EC 1.1.1.18). Catalysed by myo-inositol 2-dehydrogenase / D-chiro-inositol 1-dehydrogenase: iolG_15 (Mal4_52910).
Starch <=> D-Glucose 1-phosphate. Starch + Orthophosphate <=> Amylose + D-Glucose 1-phosphate (R02111, EC 2.4.1.1). Catalysed by glycogen phosphorylase: malP (Mal4_46700); 4-alpha-glucanotransferase: malQ (Mal4_10390); 4-alpha-glucanotransferase: amyA (Mal4_06530).
L-Homoserine <=> O-Succinyl-L-homoserine. Succinyl-CoA + L-Homoserine <=> CoA + O-Succinyl-L-homoserine (R01777, EC 2.3.1.46). Catalysed by homoserine O-acetyltransferase/O-succinyltransferase: metX (Mal4_06590).
Succinate <=> Succinyl-CoA. ATP + Succinate + CoA <=> ADP + Orthophosphate + Succinyl-CoA (R00405, EC 6.2.1.5). Catalysed by succinyl-CoA synthetase alpha subunit: sucD_1 (Mal4_08660); succinyl-CoA synthetase beta subunit: sucC (Mal4_08670).
Succinate <=> Fumarate. Quinone + Succinate <=> Hydroquinone + Fumarate (R02164, EC 1.3.5.1). Catalysed by succinate dehydrogenase flavoprotein subunit: frdA (Mal4_42560); succinate dehydrogenase iron-sulfur subunit: frdB (Mal4_42550); succinate dehydrogenase cytochrome b subunit: Mal4_42570.
Fe-coproporphyrin III <=> Coproporphyrin III. Fe-coproporphyrin III + 2 H+ <=> Coproporphyrin III + Fe2+ (R11329, EC 4.99.1.9). Catalysed by protoporphyrin/coproporphyrin ferrochelatase: hemH.
Aminofructose 6-phosphate <=> Iminoerythrose 4-phosphate. Aminofructose 6-phosphate + D-Ribose 5-phosphate <=> Iminoerythrose 4-phosphate + Sedoheptulose 7-phosphate (R06590, EC 2.2.1.1). Catalysed by transketolase: tktB, dxs_2.
AMP <=> ADP. ATP + AMP <=> 2 ADP (R00127, EC 2.7.4.3). Catalysed by adenylate kinase: adk_2 (Mal4_52210).
IMP <=> 1-(5'-Phosphoribosyl)-5-formamido-4-imidazolecarboxamide. IMP + H2O <=> 1-(5'-Phosphoribosyl)-5-formamido-4-imidazolecarboxamide (R01127, EC 3.5.4.10). Catalysed by phosphoribosylaminoimidazolecarboxamide formyltransferase / IMP cyclohydrolase: purH (Mal4_42870).
IMP <=> Xanthosine 5'-phosphate. IMP + NAD+ + H2O <=> Xanthosine 5'-phosphate + NADH + H+ (R01130, EC 1.1.1.205). Catalysed by IMP dehydrogenase: guaB_1 (Mal4_26040).
Xanthosine 5'-phosphate <=> Xanthine. Xanthosine 5'-phosphate + Diphosphate <=> Xanthine + 5-Phospho-alpha-D-ribose 1-diphosphate (R02142, EC 2.4.2.8). Catalysed by hypoxanthine phosphoribosyltransferase: hpt (Mal4_28860).
Xanthosine 5'-phosphate <=> Xanthosine. Xanthosine 5'-phosphate + H2O <=> Xanthosine + Orthophosphate (R02719, EC 3.1.3.5). Catalysed by 5'-nucleotidase: yutF (Mal4_50590); 5'/3'-nucleotidase: surE_1 (Mal4_45240), surE_2 (Mal4_46800); 5'-nucleotidase / UDP-sugar diphosphatase: yfkN (Mal4_16770).
Xanthosine <=> Xanthine. Xanthosine + Orthophosphate <=> Xanthine + alpha-D-Ribose 1-phosphate (R02297, EC 2.4.2.1). Catalysed by purine-nucleoside phosphorylase: punA_1 (Mal4_07720), punA_2 (Mal4_37510).
Sulfate <=> Adenylyl sulfate. ATP + Sulfate <=> Diphosphate + Adenylyl sulfate (R00529, EC 2.7.7.4). Catalysed by sulfate adenylyltransferase: sat (Mal4_24580).
L-Asparagine <=> L-Aspartate. ATP + L-Aspartate + L-Glutamine + H2O <=> AMP + Diphosphate + L-Asparagine + L-Glutamate (R00578, EC 6.3.5.4). Catalysed by asparagine synthase (glutamine-hydrolysing): asnB_1 (Mal4_11850), asnO (Mal4_12030), Mal4_16330, asnB_2 (Mal4_23410), asnB_3 (Mal4_44300).
N-Acetylornithine <=> L-Ornithine. N-Acetylornithine + H2O <=> Acetate + L-Ornithine (R00669, EC 3.5.1.16). Catalysed by acetylornithine deacetylase: argE_1 (Mal4_21910).
(S)-Lactate <=> Pyruvate. (S)-Lactate + NAD+ <=> Pyruvate + NADH + H+ (R00703, EC 1.1.1.27). Catalysed by L-lactate dehydrogenase: ldh (Mal4_37580).
Ethanol <=> Acetaldehyde. Ethanol + NAD+ <=> Acetaldehyde + NADH + H+ (R00754, EC 1.1.1.1). Catalysed by alcohol dehydrogenase, propanol-preferring: adh (Mal4_03230).
5-Phosphoribosylamine <=> 5-Phospho-alpha-D-ribose 1-diphosphate. 5-Phosphoribosylamine + Diphosphate + L-Glutamate <=> L-Glutamine + 5-Phospho-alpha-D-ribose 1-diphosphate + H2O (R01072, EC 2.4.2.14). Catalysed by amidophosphoribosyltransferase: purF (Mal4_20780).
L-Leucine <=> 4-Methyl-2-oxopentanoate. L-Leucine + 2-Oxoglutarate <=> 4-Methyl-2-oxopentanoate + L-Glutamate (R01090, EC 2.6.1.42). Catalysed by branched-chain amino acid aminotransferase: ilvE_1.
Butanoyl-CoA <=> Crotonoyl-CoA. Butanoyl-CoA + FAD <=> FADH2 + Crotonoyl-CoA (R01175, EC 1.3.8.1). Catalysed by butyryl-CoA dehydrogenase: mmgC_2 (Mal4_38560).
alpha-D-Glucose <=> beta-D-Glucose (R01602, EC 5.1.3.3). Catalysed by aldose 1-epimerase: mro_1 (Mal4_07020), mro_2 (Mal4_07670), galM (Mal4_49960).
beta-D-Glucose <=> beta-D-Glucose 6-phosphate. ATP + beta-D-Glucose <=> ADP + beta-D-Glucose 6-phosphate (R01600, EC 2.7.1.2). Catalysed by glucokinase: glcK_1, glcK_2, glcK_3.
Apo-[acyl-carrier protein] <=> Acyl-carrier protein. CoA + Apo-[acyl-carrier protein] <=> Adenosine 3',5'-bisphosphate + Acyl-carrier protein (R01625, EC 2.7.8.7). Catalysed by holo-[acyl-carrier protein] synthase: acpS (Mal4_57690).
alpha-D-Glucose <=> alpha-D-Glucose 6-phosphate. ATP + alpha-D-Glucose <=> ADP + alpha-D-Glucose 6-phosphate (R01786, EC 2.7.1.2). Catalysed by glucokinase: glcK_1, glcK_2, glcK_3.
(S)-3-Hydroxybutanoyl-CoA <=> Acetoacetyl-CoA. (S)-3-Hydroxybutanoyl-CoA + NAD+ <=> Acetoacetyl-CoA + NADH + H+ (R01975, EC 1.1.1.35). Catalysed by 3-hydroxyacyl-CoA dehydrogenase / enoyl-CoA hydratase / 3-hydroxybutyryl-CoA epimerase: fadJ (Mal4_38570).
N-Acetylornithine <=> N-Acetyl-L-glutamate 5-semialdehyde. N-Acetylornithine + 2-Oxoglutarate <=> N-Acetyl-L-glutamate 5-semialdehyde + L-Glutamate (R02283, EC 2.6.1.11). Catalysed by acetylornithine/N-succinyldiaminopimelate aminotransferase: argD_2 (Mal4_50070).
(S)-3-Hydroxybutanoyl-CoA <=> Crotonoyl-CoA. (S)-3-Hydroxybutanoyl-CoA <=> Crotonoyl-CoA + H2O (R03026, EC 4.2.1.17). Catalysed by 3-hydroxyacyl-CoA dehydrogenase / enoyl-CoA hydratase / 3-hydroxybutyryl-CoA epimerase: fadJ.
(S)-2-Methylbutanoyl-CoA <=> 2-Methylbut-2-enoyl-CoA. (S)-2-Methylbutanoyl-CoA + Acceptor <=> 2-Methylbut-2-enoyl-CoA + Reduced acceptor (R03172, EC 1.3.8.1). Catalysed by butyryl-CoA dehydrogenase: mmgC_2.
5-Phosphoribosylamine <=> 5'-Phosphoribosylglycinamide. ATP + 5-Phosphoribosylamine + Glycine <=> ADP + Orthophosphate + 5'-Phosphoribosylglycinamide (R04144, EC 6.3.4.13). Catalysed by phosphoribosylamine---glycine ligase: purD (Mal4_21020).
5'-Phosphoribosylglycinamide <=> 5'-Phosphoribosyl-N-formylglycinamide. 10-Formyltetrahydrofolate + 5'-Phosphoribosylglycinamide <=> Tetrahydrofolate + 5'-Phosphoribosyl-N-formylglycinamide (R04325, EC 2.1.2.2). Catalysed by phosphoribosylglycinamide formyltransferase 1: purN (Mal4_37710).
5'-Phosphoribosyl-N-formylglycinamide <=> 2-(Formamido)-N1-(5'-phosphoribosyl)acetamidine. ATP + 5'-Phosphoribosyl-N-formylglycinamide + L-Glutamine + H2O <=> ADP + Orthophosphate + 2-(Formamido)-N1-(5'-phosphoribosyl)acetamidine + L-Glutamate (R04463, EC 6.3.5.3). Catalysed by phosphoribosylformylglycinamidine synthase subunit PurQ / glutaminase: purQ; phosphoribosylformylglycinamidine synthase subunit PurSL: purL (Mal4_13060).
2-(Formamido)-N1-(5'-phosphoribosyl)acetamidine <=> Aminoimidazole ribotide. ATP + 2-(Formamido)-N1-(5'-phosphoribosyl)acetamidine <=> ADP + Orthophosphate + Aminoimidazole ribotide (R04208, EC 6.3.3.1). Catalysed by phosphoribosylformylglycinamidine cyclo-ligase: purM (Mal4_05660).
5-Carboxyamino-1-(5-phospho-D-ribosyl)imidazole <=> 1-(5-Phospho-D-ribosyl)-5-amino-4-imidazolecarboxylate (R07405, EC 5.4.99.18). Catalysed by 5-(carboxyamino)imidazole ribonucleotide mutase: purE (Mal4_58990).
1-(5-Phospho-D-ribosyl)-5-amino-4-imidazolecarboxylate <=> 1-(5'-Phosphoribosyl)-5-amino-4-(N-succinocarboxamide)-imidazole. ATP + 1-(5-Phospho-D-ribosyl)-5-amino-4-imidazolecarboxylate + L-Aspartate <=> ADP + Orthophosphate + 1-(5'-Phosphoribosyl)-5-amino-4-(N-succinocarboxamide)-imidazole (R04591, EC 6.3.2.6). Catalysed by phosphoribosylaminoimidazole-succinocarboxamide synthase: purC (Mal4_48930).
1-(5'-Phosphoribosyl)-5-amino-4-(N-succinocarboxamide)-imidazole <=> 1-(5'-Phosphoribosyl)-5-amino-4-imidazolecarboxamide. 1-(5'-Phosphoribosyl)-5-amino-4-(N-succinocarboxamide)-imidazole <=> Fumarate + 1-(5'-Phosphoribosyl)-5-amino-4-imidazolecarboxamide (R04559, EC 4.3.2.2). Catalysed by adenylosuccinate lyase: purB (Mal4_01080).
1-(5'-Phosphoribosyl)-5-amino-4-imidazolecarboxamide <=> 1-(5'-Phosphoribosyl)-5-formamido-4-imidazolecarboxamide. 10-Formyltetrahydrofolate + 1-(5'-Phosphoribosyl)-5-amino-4-imidazolecarboxamide <=> Tetrahydrofolate + 1-(5'-Phosphoribosyl)-5-formamido-4-imidazolecarboxamide (R04560, EC 2.1.2.3). Catalysed by phosphoribosylaminoimidazolecarboxamide formyltransferase / IMP cyclohydrolase: purH.
(2S,3S)-3-Hydroxy-2-methylbutanoyl-CoA <=> 2-Methylacetoacetyl-CoA. (2S,3S)-3-Hydroxy-2-methylbutanoyl-CoA + NAD+ <=> 2-Methylacetoacetyl-CoA + NADH + H+ (R04203, EC 1.1.1.35). Catalysed by 3-hydroxyacyl-CoA dehydrogenase / enoyl-CoA hydratase / 3-hydroxybutyryl-CoA epimerase: fadJ.
(2S,3S)-3-Hydroxy-2-methylbutanoyl-CoA <=> 2-Methylbut-2-enoyl-CoA. (2S,3S)-3-Hydroxy-2-methylbutanoyl-CoA <=> 2-Methylbut-2-enoyl-CoA + H2O (R04204, EC 4.2.1.17). Catalysed by 3-hydroxyacyl-CoA dehydrogenase / enoyl-CoA hydratase / 3-hydroxybutyryl-CoA epimerase: fadJ.
2-Octaprenyl-6-methoxy-1,4-benzoquinone <=> 2-Octaprenyl-3-methyl-6-methoxy-1,4-benzoquinone. 2-Octaprenyl-6-methoxy-1,4-benzoquinone + S-Adenosyl-L-methionine <=> 2-Octaprenyl-3-methyl-6-methoxy-1,4-benzoquinone + S-Adenosyl-L-homocysteine (R04990). Catalysed by demethylmenaquinone methyltransferase / 2-methoxy-6-polyprenyl-1,4-benzoquinol methylase: ubiE_2.
Diplopterol <=> Squalene. Squalene + H2O <=> Diplopterol (R07323, EC 4.2.1.129). Catalysed by squalene-hopene/tetraprenyl-beta-curcumene cyclase: shc (Mal4_31980), sqhC (Mal4_50450).
D-Fructose <=> D-Fructose 6-phosphate. ATP + D-Fructose <=> ADP + D-Fructose 6-phosphate (R00760, EC 2.7.1.4). Catalysed by fructokinase: kdgK_2 (Mal4_32530).
UDP-glucose <=> Sucrose 6'-phosphate. UDP-glucose + D-Fructose 6-phosphate <=> UDP + Sucrose 6'-phosphate (R00766, EC 2.4.1.14). Catalysed by sucrose-phosphate synthase: mfpsA_2 (Mal4_00740).
Sucrose <=> D-Fructose. Sucrose + H2O <=> D-Fructose + D-Glucose (R00801, EC 3.2.1.26). Catalysed by beta-fructofuranosidase: Mal4_54770.
Sucrose <=> UDP-glucose. UDP-glucose + D-Fructose <=> UDP + Sucrose (R00806, EC 2.4.1.13). Catalysed by sucrose synthase: mfpsA_1 (Mal4_00730).
Prephytoene diphosphate <=> all-trans-Phytoene + Diphosphate (R07270, EC 2.5.1.32). Catalysed by 15-cis-phytoene synthase: crtB_1.
Enzyme N6-(dihydrolipoyl)lysine + NAD+ <=> Enzyme N6-(lipoyl)lysine + NADH + H+ (R07618, EC 1.8.1.4). Catalysed by dihydrolipoyl dehydrogenase: lpd3, lpdA.

## Other genes on the map
ppdK_1 (Mal4_37310): Pyruvate, phosphate dikinase [K01006; EC 2.7.9.1]
plsX (Mal4_22490): Phosphate acyltransferase [K03621; EC 2.3.1.274]
Mal4_14280: N-carbamoyl-D-amino acid hydrolase [K12251; EC 3.5.1.53]
ramA_3 (Mal4_23420): (R)-stereoselective amidase [K12251; EC 3.5.1.53]
Mal4_56890: hypothetical protein [K28013; EC 4.3.1.12]

## Modules complete in this genome
Lysine biosynthesis, DAP aminotransferase pathway, aspartate => lysine (M00527)
Valine/isoleucine biosynthesis, pyruvate => valine / 2-oxobutanoate => isoleucine (M00019)
Cysteine biosynthesis, serine => cysteine (M00021)
Shikimate pathway, phosphoenolpyruvate + erythrose-4P => chorismate (M00022)
C10-C20 isoprenoid biosynthesis, bacteria (M00364)
C5 isoprenoid biosynthesis, non-mevalonate pathway (M00096)
Leucine biosynthesis, 2-oxoisovalerate => 2-oxoisocaproate (M00432)
dTDP-L-Rha biosynthesis, Glc-1P => dTDP-L-Rha (M00793)
Ornithine-ammonia cycle (M00978)
